Microbial metabolism in diverse environments - Mycolicibacterium poriferae (part 1 of 3)
KEGG pathway mpof01120
Organism: Mycolicibacterium poriferae (Prokaryotes > Bacteria > Actinomycetota > Mycolicibacterium)
Derived from the reference map by orthology, which does not show that the pathway is active here.
Class: Pathway map

Pentose phosphate pathway (Pentose phosphate cycle) (module M00004, complete in this genome)
Step 1: beta-D-Glucose 6-phosphate <=> D-Glucono-1,5-lactone 6-phosphate. beta-D-Glucose 6-phosphate + NADP+ <=> D-Glucono-1,5-lactone 6-phosphate + NADPH + H+ (R02736, EC 1.1.1.363, 1.1.1.49). Catalysed by glucose-6-phosphate 1-dehydrogenase: zwf_1 (MPOR_09670), zwf_2 (MPOR_24270), zwf_3 (MPOR_30320). Alternatively: beta-D-Glucose 6-phosphate + NAD+ <=> D-Glucono-1,5-lactone 6-phosphate + NADH + H+ (R10907, EC 1.1.1.363). Catalysed by glucose-6-phosphate 1-dehydrogenase: zwf_1, zwf_2, zwf_3.
Step 2: D-Glucono-1,5-lactone 6-phosphate <=> 6-Phospho-D-gluconate. D-Glucono-1,5-lactone 6-phosphate + H2O <=> 6-Phospho-D-gluconate (R02035, EC 3.1.1.31). Catalysed by 6-phosphogluconolactonase: pgl (MPOR_30300).
Step 3: 6-Phospho-D-gluconate <=> D-Ribulose 5-phosphate. 6-Phospho-D-gluconate + NADP+ <=> D-Ribulose 5-phosphate + CO2 + NADPH + H+ (R01528, EC 1.1.1.44). Catalysed by 6-phosphogluconate dehydrogenase: MPOR_05660, gnd (MPOR_33720). Alternatively: 6-Phospho-D-gluconate + NAD+ <=> D-Ribulose 5-phosphate + CO2 + NADH + H+ (R10221, EC 1.1.1.343). Catalysed by 6-phosphogluconate dehydrogenase: MPOR_05660, gnd.
Step 4: D-Ribulose 5-phosphate <=> D-Xylulose 5-phosphate (R01529, EC 5.1.3.1). Catalysed by ribulose-phosphate 3-epimerase: rpe (MPOR_30080).
Step 5: From the product of step 3: D-Ribulose 5-phosphate <=> D-Ribose 5-phosphate. D-Ribose 5-phosphate <=> D-Ribulose 5-phosphate (R01056, EC 5.3.1.6). Catalysed by ribose 5-phosphate isomerase B: rpiB (MPOR_41870).
Step 6: D-Ribose 5-phosphate + D-Xylulose 5-phosphate <=> Sedoheptulose 7-phosphate + D-Glyceraldehyde 3-phosphate. Sedoheptulose 7-phosphate + D-Glyceraldehyde 3-phosphate <=> D-Ribose 5-phosphate + D-Xylulose 5-phosphate (R01641, EC 2.2.1.1). Catalysed by transketolase: tkt (MPOR_30340).
Step 7: Sedoheptulose 7-phosphate + D-Glyceraldehyde 3-phosphate <=> D-Erythrose 4-phosphate + D-Fructose 6-phosphate (R08575, EC 2.2.1.2). Catalysed by transaldolase: tal (MPOR_30330).
Step 8: D-Erythrose 4-phosphate + D-Xylulose 5-phosphate <=> D-Fructose 6-phosphate + D-Glyceraldehyde 3-phosphate. D-Fructose 6-phosphate + D-Glyceraldehyde 3-phosphate <=> D-Erythrose 4-phosphate + D-Xylulose 5-phosphate (R01067, EC 2.2.1.1). Catalysed by transketolase: tkt.
Step 9: D-Fructose 6-phosphate <=> alpha-D-Glucose 6-phosphate. alpha-D-Glucose 6-phosphate <=> D-Fructose 6-phosphate (R13199, EC 5.3.1.9). Catalysed by glucose-6-phosphate isomerase: pgi (MPOR_50070).
Step 10: alpha-D-Glucose 6-phosphate <=> beta-D-Glucose 6-phosphate (R02739, EC 5.3.1.9). Catalysed by glucose-6-phosphate isomerase: pgi.

Trans-cinnamate degradation, trans-cinnamate => acetyl-CoA (module M00545, complete in this genome)
Step 1: trans-Cinnamate <=> cis-3-(3-Carboxyethenyl)-3,5-cyclohexadiene-1,2-diol. trans-Cinnamate + Oxygen + NADH + H+ <=> cis-3-(3-Carboxyethenyl)-3,5-cyclohexadiene-1,2-diol + NAD+ (R06783, EC 1.14.12.19). Catalysed by 3-phenylpropionate/trans-cinnamate dioxygenase ferredoxin reductase component: MPOR_14620, MPOR_14990, MPOR_16160, MPOR_37970; 3-phenylpropionate/trans-cinnamate dioxygenase ferredoxin component: MPOR_16180.
Step 2: cis-3-(3-Carboxyethenyl)-3,5-cyclohexadiene-1,2-diol <=> trans-2,3-Dihydroxycinnamate. Reaction R06785. No gene is listed for this step.
Step 3: From the substrate of step 1: trans-Cinnamate => trans-3-Hydroxycinnamate. Reaction R06781. No gene is listed for this step.
Step 4: trans-3-Hydroxycinnamate <=> trans-2,3-Dihydroxycinnamate. trans-3-Hydroxycinnamate + Oxygen + NADH + H+ <=> trans-2,3-Dihydroxycinnamate + H2O + NAD+ (R06787, EC 1.14.13.127). Catalysed by 3-(3-hydroxy-phenyl)propionate hydroxylase: mhpA_1 (MPOR_04800), mhpA_2 (MPOR_43480).
Step 5: trans-2,3-Dihydroxycinnamate <=> 2-Hydroxy-6-ketononatrienedioate. trans-2,3-Dihydroxycinnamate + Oxygen <=> 2-Hydroxy-6-ketononatrienedioate (R06788, EC 1.13.11.16). Catalysed by 2,3-dihydroxyphenylpropionate 1,2-dioxygenase: mhpB (MPOR_43470).
Step 6: 2-Hydroxy-6-ketononatrienedioate <=> 2-Hydroxy-2,4-pentadienoate. 2-Hydroxy-6-ketononatrienedioate + H2O <=> 2-Hydroxy-2,4-pentadienoate + Fumarate (R06789, EC 3.7.1.14). Catalysed by 2-hydroxy-6-oxonona-2,4-dienedioate hydrolase: MPOR_42890, MPOR_43490.
Step 7: 2-Hydroxy-2,4-pentadienoate <=> 4-Hydroxy-2-oxopentanoate. 2-Hydroxy-2,4-pentadienoate + H2O <=> 4-Hydroxy-2-oxopentanoate (R02601, EC 4.2.1.80). Catalysed by 2-keto-4-pentenoate hydratase: MPOR_53440.
Step 8: 4-Hydroxy-2-oxopentanoate <=> Acetaldehyde. Acetaldehyde + Pyruvate <=> 4-Hydroxy-2-oxopentanoate (R00750, EC 4.1.3.39). Catalysed by 4-hydroxy 2-oxovalerate aldolase: MPOR_20400, bphI-2 (MPOR_53420).
Step 9: Acetaldehyde <=> Acetyl-CoA. Acetaldehyde + CoA + NAD+ <=> Acetyl-CoA + NADH + H+ (R00228, EC 1.2.1.10). Catalysed by acetaldehyde dehydrogenase (acetylating): MPOR_01700; acetaldehyde dehydrogenase: mhpF (MPOR_53430).

Ectoine biosynthesis, aspartate => ectoine (module M00033, complete in this genome)
Step 1: L-Aspartate <=> 4-Phospho-L-aspartate. ATP + L-Aspartate <=> ADP + 4-Phospho-L-aspartate (R00480, EC 2.7.2.4). Catalysed by aspartate kinase: ask (MPOR_01290).
Step 2: 4-Phospho-L-aspartate <=> L-Aspartate 4-semialdehyde. L-Aspartate 4-semialdehyde + Orthophosphate + NADP+ <=> 4-Phospho-L-aspartate + NADPH + H+ (R02291, EC 1.2.1.11). Catalysed by aspartate-semialdehyde dehydrogenase: asd (MPOR_01280).
Step 3: L-Aspartate 4-semialdehyde <=> L-2,4-Diaminobutanoate. L-Glutamate + L-Aspartate 4-semialdehyde <=> 2-Oxoglutarate + L-2,4-Diaminobutanoate (R06977, EC 2.6.1.76). Catalysed by diaminobutyrate-2-oxoglutarate transaminase: ectB (MPOR_18010).
Step 4: L-2,4-Diaminobutanoate <=> N(gamma)-Acetyldiaminobutyrate. L-2,4-Diaminobutanoate + Acetyl-CoA <=> N(gamma)-Acetyldiaminobutyrate + CoA (R06978, EC 2.3.1.178). Catalysed by L-2,4-diaminobutyric acid acetyltransferase: ectA (MPOR_18020).
Step 5: N(gamma)-Acetyldiaminobutyrate <=> Ectoine. N(gamma)-Acetyldiaminobutyrate <=> H2O + Ectoine (R06979, EC 4.2.1.108). Catalysed by L-ectoine synthase: ectC (MPOR_18000).

Assimilatory sulfate reduction, sulfate => H2S (module M00176, complete in this genome)
Step 1: Sulfate <=> Adenylyl sulfate. ATP + Sulfate <=> Diphosphate + Adenylyl sulfate (R00529, EC 2.7.7.4). Catalysed by bifunctional enzyme CysN/CysC: cysNC (MPOR_44900); sulfate adenylyltransferase subunit 2: cysD (MPOR_44910).
Step 2: Adenylyl sulfate <=> 3'-Phosphoadenylyl sulfate. ATP + Adenylyl sulfate <=> ADP + 3'-Phosphoadenylyl sulfate (R00509, EC 2.7.1.25). Catalysed by bifunctional enzyme CysN/CysC: cysNC.
Step 3: 3'-Phosphoadenylyl sulfate <=> Sulfite. Thioredoxin + 3'-Phosphoadenylyl sulfate <=> Thioredoxin disulfide + Sulfite + Adenosine 3',5'-bisphosphate (R02021, EC 1.8.4.8). Catalysed by phosphoadenosine phosphosulfate reductase: cysH (MPOR_40480).
Step 4: Sulfite <=> Hydrogen sulfide. Hydrogen sulfide + 3 NADP+ + 3 H2O <=> Sulfite + 3 NADPH + 3 H+ (R00858, EC 1.8.1.2). Catalysed by sulfite reductase (NADPH) flavoprotein alpha-component: MPOR_38050. Alternatively: Hydrogen sulfide + 6 Oxidized ferredoxin + 3 H2O <=> Sulfite + 6 Reduced ferredoxin + 6 H+ (R00859, EC 1.8.7.1). Catalysed by sulfite reductase (ferredoxin): MPOR_40470.

Phosphate acetyltransferase-acetate kinase pathway, acetyl-CoA => acetate (module M00579, complete in this genome)
Step 1: Acetyl-CoA <=> Acetyl phosphate. Acetyl-CoA + Orthophosphate <=> CoA + Acetyl phosphate (R00230, EC 2.3.1.8). Catalysed by phosphate acetyltransferase: pta (MPOR_10420).
Step 2: Acetyl phosphate <=> Acetate. ATP + Acetate <=> ADP + Acetyl phosphate (R00315, EC 2.7.2.1). Catalysed by acetate kinase: ackA (MPOR_10430).

CAM (Crassulacean acid metabolism), dark (module M00168, complete in this genome)
Step 1: Phosphoenolpyruvate + CO2 <=> Oxaloacetate. Orthophosphate + Oxaloacetate <=> H2O + Phosphoenolpyruvate + CO2 (R00345, EC 4.1.1.31). Catalysed by phosphoenolpyruvate carboxylase: ppc (MPOR_30270).
Step 2: Oxaloacetate <=> (S)-Malate. (S)-Malate + NAD+ <=> Oxaloacetate + NADH + H+ (R00342, EC 1.1.1.37). Catalysed by malate dehydrogenase: mdh (MPOR_33910).

Reductive citrate cycle (Arnon-Buchanan cycle) (module M00173, partly present)
Step 1: Acetyl-CoA <=> Pyruvate. 2 Reduced ferredoxin + Acetyl-CoA + CO2 + 2 H+ <=> 2 Oxidized ferredoxin + Pyruvate + CoA (R01196, EC 1.2.7.11). Catalysed by 2-oxoglutarate/2-oxoacid ferredoxin oxidoreductase subunit alpha: MPOR_41210; 2-oxoglutarate/2-oxoacid ferredoxin oxidoreductase subunit beta: orB (MPOR_41200).
Step 2: Pyruvate <=> Phosphoenolpyruvate. ATP + Pyruvate + H2O <=> AMP + Phosphoenolpyruvate + Orthophosphate (R00199, EC 2.7.9.2). Catalysed by pyruvate, water dikinase: MPOR_21740.
Step 3: Phosphoenolpyruvate <=> Oxaloacetate. Reaction R00345 (ppc), as in step 1 of module M00168.
* Alternative to steps 2-3: Pyruvate <=> Oxaloacetate. ATP + Pyruvate + HCO3- <=> ADP + Orthophosphate + Oxaloacetate (R00344, EC 6.4.1.1). Catalysed by pyruvate carboxylase: pyc (MPOR_24970).
Step 4: Oxaloacetate <=> (S)-Malate. Reaction R00342 (mdh), as in step 2 of module M00168.
Step 5: (S)-Malate <=> Fumarate. (S)-Malate <=> Fumarate + H2O (R01082, EC 4.2.1.2). Catalysed by fumarate hydratase, class II: fumC (MPOR_47140).
Step 6: Fumarate <=> Succinate. Quinone + Succinate <=> Hydroquinone + Fumarate (R02164, EC 1.3.5.1). Catalysed by succinate dehydrogenase flavoprotein subunit: sdhA_1 (MPOR_08210), sdhA_2 (MPOR_18350); succinate dehydrogenase iron-sulfur subunit: MPOR_08200, sdhB (MPOR_18340); succinate dehydrogenase cytochrome b subunit: sdhC (MPOR_18370); succinate dehydrogenase membrane anchor subunit: MPOR_18360.
Step 7: Succinate <=> Succinyl-CoA. ATP + Succinate + CoA <=> ADP + Orthophosphate + Succinyl-CoA (R00405, EC 6.2.1.5). Catalysed by succinyl-CoA synthetase alpha subunit: sucD (MPOR_49990); succinyl-CoA synthetase beta subunit: sucC (MPOR_50000).
Step 8: Succinyl-CoA <=> 2-Oxoglutarate. 2 Reduced ferredoxin + Succinyl-CoA + CO2 + 2 H+ <=> 2 Oxidized ferredoxin + 2-Oxoglutarate + CoA (R01197, EC 1.2.7.11, 1.2.7.3). Catalysed by 2-oxoglutarate/2-oxoacid ferredoxin oxidoreductase subunit alpha: MPOR_41210; 2-oxoglutarate/2-oxoacid ferredoxin oxidoreductase subunit beta: orB.
Step 9: 2-Oxoglutarate <=> Isocitrate. Isocitrate + NADP+ <=> 2-Oxoglutarate + CO2 + NADPH + H+ (R00267, EC 1.1.1.42). Catalysed by isocitrate dehydrogenase: MPOR_32780.
Step 10: Isocitrate <=> cis-Aconitate. Isocitrate <=> cis-Aconitate + H2O (R01900, EC 4.2.1.3). Catalysed by aconitate hydratase: acnA (MPOR_30600), MPOR_35190.
Step 11: cis-Aconitate <=> Citrate. Citrate <=> cis-Aconitate + H2O (R01325, EC 4.2.1.3). Catalysed by aconitate hydratase: acnA, MPOR_35190.
Step 12: Citrate <=> (3S)-Citryl-CoA. Reaction R01322. No gene is listed for this step.
Step 13: (3S)-Citryl-CoA <=> Oxaloacetate + Acetyl-CoA. Reaction R00354. No gene is listed for this step.

Reductive pentose phosphate cycle (Calvin cycle) (module M00165, partly present)
Step 1: CO2 + D-Ribulose 1,5-bisphosphate <=> 3-Phospho-D-glycerate. Reaction R00024. No gene is listed for this step.
Step 2: 3-Phospho-D-glycerate <=> 3-Phospho-D-glyceroyl phosphate. ATP + 3-Phospho-D-glycerate <=> ADP + 3-Phospho-D-glyceroyl phosphate (R01512, EC 2.7.2.3). Catalysed by phosphoglycerate kinase: pgk (MPOR_30240).
Step 3: 3-Phospho-D-glyceroyl phosphate <=> D-Glyceraldehyde 3-phosphate. D-Glyceraldehyde 3-phosphate + Orthophosphate + NAD+ <=> 3-Phospho-D-glyceroyl phosphate + NADH + H+ (R01061, EC 1.2.1.12). Catalysed by glyceraldehyde 3-phosphate dehydrogenase (phosphorylating): gapA (MPOR_30230).
Step 4: D-Glyceraldehyde 3-phosphate <=> Glycerone phosphate (R01015, EC 5.3.1.1). Catalysed by triosephosphate isomerase (TIM): tpiA (MPOR_30250).
Step 5: D-Glyceraldehyde 3-phosphate + Glycerone phosphate <=> D-Fructose 1,6-bisphosphate. D-Fructose 1,6-bisphosphate <=> Glycerone phosphate + D-Glyceraldehyde 3-phosphate (R01068, EC 4.1.2.13). Catalysed by fructose-bisphosphate aldolase, class I: MPOR_31850; fructose-bisphosphate aldolase, class II: fbaA (MPOR_10060), MPOR_19120.
Step 6: D-Fructose 1,6-bisphosphate <=> D-Fructose 6-phosphate. D-Fructose 1,6-bisphosphate + H2O <=> D-Fructose 6-phosphate + Orthophosphate (R00762, EC 3.1.3.11). Catalysed by fructose-1,6-bisphosphatase II: glpX (MPOR_47130).
Step 7: D-Fructose 6-phosphate + D-Glyceraldehyde 3-phosphate <=> D-Erythrose 4-phosphate + D-Xylulose 5-phosphate. Reaction R01067 (tkt), as in step 8 of module M00004.
Step 8: D-Erythrose 4-phosphate + Glycerone phosphate <=> Sedoheptulose 1,7-bisphosphate. Sedoheptulose 1,7-bisphosphate <=> Glycerone phosphate + D-Erythrose 4-phosphate (R01829, EC 4.1.2.13). Catalysed by fructose-bisphosphate aldolase, class I: MPOR_31850; fructose-bisphosphate aldolase, class II: fbaA, MPOR_19120.
Step 9: From the product of step 7: D-Erythrose 4-phosphate + D-Fructose 6-phosphate <=> Sedoheptulose 7-phosphate + D-Glyceraldehyde 3-phosphate. Reaction R08575 (tal), as in step 7 of module M00004.
Step 10: From the product of step 8: Sedoheptulose 1,7-bisphosphate <=> Sedoheptulose 7-phosphate. Reaction R01845. No gene is listed for this step.
Step 11: Sedoheptulose 7-phosphate + D-Glyceraldehyde 3-phosphate <=> D-Ribose 5-phosphate + D-Xylulose 5-phosphate. Reaction R01641 (tkt), as in step 6 of module M00004.
Step 12: D-Ribose 5-phosphate <=> D-Ribulose 5-phosphate. Reaction R01056 (rpiB), as in step 5 of module M00004.
Step 13: From the product of step 11: D-Xylulose 5-phosphate <=> D-Ribulose 5-phosphate. Reaction R01529 (rpe), as in step 4 of module M00004.
Step 14: D-Ribulose 5-phosphate <=> D-Ribulose 1,5-bisphosphate. Reaction R01523. No gene is listed for this step.

F420 biosynthesis, archaea (module M00378, partly present)
Step 1: 5-Amino-6-(1-D-ribitylamino)uracil <=> 5-Amino-5-(4-hydroxybenzyl)-6-(D-ribitylimino)-5,6-dihydrouracil. 5-Amino-6-(1-D-ribitylamino)uracil + L-Tyrosine + S-Adenosyl-L-methionine <=> 5-Amino-5-(4-hydroxybenzyl)-6-(D-ribitylimino)-5,6-dihydrouracil + Iminoglycine + L-Methionine + 5'-Deoxyadenosine (R12161, EC 2.5.1.147). Catalysed by FO synthase: fbiC (MPOR_45990).
Step 2: 5-Amino-5-(4-hydroxybenzyl)-6-(D-ribitylimino)-5,6-dihydrouracil <=> 7,8-Didemethyl-8-hydroxy-5-deazariboflavin. 5-Amino-5-(4-hydroxybenzyl)-6-(D-ribitylimino)-5,6-dihydrouracil + S-Adenosyl-L-methionine <=> 7,8-Didemethyl-8-hydroxy-5-deazariboflavin + Ammonia + L-Methionine + 5'-Deoxyadenosine (R12162, EC 4.3.1.32). Catalysed by FO synthase: fbiC.
Step 3: New starting compound: (2S)-2-Phospholactate <=> (2S)-Lactyl-2-diphospho-5'-guanosine. (2S)-2-Phospholactate + GTP <=> (2S)-Lactyl-2-diphospho-5'-guanosine + Diphosphate (R09397, EC 2.7.7.68). Catalysed by 2-phospho-L-lactate/phosphoenolpyruvate guanylyltransferase: cofC (MPOR_24740).
Step 4: (2S)-Lactyl-2-diphospho-5'-guanosine + 7,8-Didemethyl-8-hydroxy-5-deazariboflavin <=> Coenzyme F420-0. 7,8-Didemethyl-8-hydroxy-5-deazariboflavin + (2S)-Lactyl-2-diphospho-5'-guanosine <=> Coenzyme F420-0 + GMP (R09398, EC 2.7.8.28). Catalysed by LPPG:FO 2-phospho-L-lactate transferase: cofD (MPOR_20180).
Step 5: Coenzyme F420-0 <=> Coenzyme F420-1. Coenzyme F420-0 + GTP + L-Glutamate <=> Coenzyme F420-1 + GDP + Orthophosphate (R09399, EC 6.3.2.31). Catalysed by dehydro coenzyme F420 reductase / coenzyme F420-0:L-glutamate ligase / coenzyme F420-1:gamma-L-glutamate ligase: fbiB (MPOR_20170).
Step 6: Coenzyme F420-1 <=> Coenzyme F420. Coenzyme F420-1 + GTP + L-Glutamate <=> Coenzyme F420 + GDP + Orthophosphate (R09400, EC 6.3.2.34). Catalysed by dehydro coenzyme F420 reductase / coenzyme F420-0:L-glutamate ligase / coenzyme F420-1:gamma-L-glutamate ligase: fbiB.

Methylcitrate cycle (module M00982, partly present)
Step 1: Oxaloacetate + Propanoyl-CoA <=> 2-Methylcitrate. Reaction R00931. No gene is listed for this step.
Step 2: 2-Methylcitrate <=> 2-Methyl-trans-aconitate. Reaction R11263. No gene is listed for this step.
Step 3: 2-Methyl-trans-aconitate <=> (Z)-But-2-ene-1,2,3-tricarboxylate. Reaction R11264. No gene is listed for this step.
Step 4: (Z)-But-2-ene-1,2,3-tricarboxylate <=> (2S,3R)-3-Hydroxybutane-1,2,3-tricarboxylate. (2S,3R)-3-Hydroxybutane-1,2,3-tricarboxylate <=> (Z)-But-2-ene-1,2,3-tricarboxylate + H2O (R04425, EC 4.2.1.99). Catalysed by aconitate hydratase A / 2-methylisocitrate dehydratase: acnA.
Step 5: (2S,3R)-3-Hydroxybutane-1,2,3-tricarboxylate <=> Succinate. (2S,3R)-3-Hydroxybutane-1,2,3-tricarboxylate <=> Pyruvate + Succinate (R00409, EC 4.1.3.30). Catalysed by isocitrate/methylisocitrate lyase: aceA_1 (MPOR_11500), aceA_2 (MPOR_34810).
Step 6: Succinate <=> Fumarate. Reaction R02164 (sdhA_1, sdhA_2, MPOR_08200, sdhB, sdhC, MPOR_18360), as in step 6 of module M00173.
Step 7: Fumarate <=> (S)-Malate. Reaction R01082 (fumC), as in step 5 of module M00173.
Step 8: (S)-Malate <=> Oxaloacetate. Reaction R00342 (mdh), as in step 2 of module M00168. Alternatively: (S)-Malate + Quinone <=> Oxaloacetate + Hydroquinone (R00361, EC 1.1.5.4). Catalysed by malate dehydrogenase (quinone): mqo (MPOR_26250).

Assimilatory nitrate reduction, nitrate => ammonia (module M00531, partly present)
Step 1: Nitrate <=> Nitrite. Reaction R00791 or R00794 or R00796 or R00798. No gene is listed for this step.
Step 2: Nitrite <=> Ammonia. Ammonia + 3 NAD+ + 2 H2O <=> Nitrite + 3 NADH + 3 H+ (R00787, EC 1.7.1.15, 1.7.1.4). Catalysed by nitrite reductase (NADH) large subunit: nirB (MPOR_08280); nitrite reductase (NADH) small subunit: nirD (MPOR_08290); nitrite reductase [NAD(P)H] small subunit: MPOR_38090; nitrite reductase [NAD(P)H] large subunit: nasD (MPOR_38080). Alternatively: Ammonia + 3 NADP+ + 2 H2O <=> Nitrite + 3 NADPH + 3 H+ (R00789, EC 1.7.1.4). Catalysed by nitrite reductase [NAD(P)H] small subunit: MPOR_38090; nitrite reductase [NAD(P)H] large subunit: nasD.

Further reactions
* Acetyl-CoA <=> Malonyl-CoA. ATP + Acetyl-CoA + HCO3- <=> ADP + Orthophosphate + Malonyl-CoA (R00742, EC 6.4.1.2). Catalysed by acetyl-CoA carboxylase biotin carboxyl carrier protein: MPOR_20700; acetyl-CoA/propionyl-CoA/long-chain acyl-CoA carboxylase, biotin carboxylase, biotin carboxyl carrier protein: MPOR_19050; acetyl-CoA/propionyl-CoA carboxylase carboxyl transferase subunit: MPOR_39310.
* 3-Hydroxypropionyl-CoA <=> Propenoyl-CoA. 3-Hydroxypropionyl-CoA <=> Propenoyl-CoA + H2O (R03045, EC 4.2.1.17). Catalysed by enoyl-CoA hydratase: echA17 (MPOR_24200), MPOR_30560, MPOR_42200, MPOR_47440; 3-hydroxyacyl-CoA dehydrogenase / enoyl-CoA hydratase / 3-hydroxybutyryl-CoA epimerase: MPOR_51730.
* Propenoyl-CoA <=> Propanoyl-CoA. Propanoyl-CoA + NADP+ <=> Propenoyl-CoA + NADPH + H+ (R00919, EC 1.3.1.-). Catalysed by acrylyl-CoA reductase (NADPH): MPOR_22270.
* Propanoyl-CoA <=> (S)-Methylmalonyl-CoA. ATP + Propanoyl-CoA + HCO3- <=> ADP + Orthophosphate + (S)-Methylmalonyl-CoA (R01859, EC 6.4.1.3). Catalysed by acetyl-CoA/propionyl-CoA/long-chain acyl-CoA carboxylase, biotin carboxylase, biotin carboxyl carrier protein: MPOR_19050; acetyl-CoA/propionyl-CoA carboxylase carboxyl transferase subunit: MPOR_39310; propionyl-CoA/long-chain acyl-CoA carboxylase carboxyl transferase subunit: MPOR_19480; acyl-CoA carboxylase epsilon subunit: MPOR_19470.
* (S)-Methylmalonyl-CoA <=> (R)-Methylmalonyl-CoA. (R)-Methylmalonyl-CoA <=> (S)-Methylmalonyl-CoA (R02765, EC 5.1.99.1). Catalysed by methylmalonyl-CoA/ethylmalonyl-CoA epimerase: mce (MPOR_44040).
* (R)-Methylmalonyl-CoA <=> Succinyl-CoA (R00833, EC 5.4.99.2). Catalysed by methylmalonyl-CoA mutase: mutA (MPOR_30750), MPOR_30760; methylmalonyl-CoA mutase, N-terminal domain: MPOR_43630; methylmalonyl-CoA mutase, C-terminal domain: MPOR_43620.
* 2-Methylfumaryl-CoA <=> 3-Methylfumaryl-CoA (R09283, EC 5.4.1.3). Catalysed by 2-methylfumaryl-CoA isomerase: MPOR_25280.
* Crotonoyl-CoA <=> (S)-3-Hydroxybutanoyl-CoA. (S)-3-Hydroxybutanoyl-CoA <=> Crotonoyl-CoA + H2O (R03026, EC 4.2.1.17). Catalysed by enoyl-CoA hydratase: echA17, MPOR_30560, MPOR_42200, MPOR_47440; 3-hydroxyacyl-CoA dehydrogenase / enoyl-CoA hydratase / 3-hydroxybutyryl-CoA epimerase: MPOR_51730.
* (S)-3-Hydroxybutanoyl-CoA <=> Acetoacetyl-CoA. (S)-3-Hydroxybutanoyl-CoA + NAD+ <=> Acetoacetyl-CoA + NADH + H+ (R01975, EC 1.1.1.35). Catalysed by 3-hydroxyacyl-CoA dehydrogenase / enoyl-CoA hydratase / 3-hydroxybutyryl-CoA epimerase: MPOR_51730.
* Acetoacetyl-CoA <=> Acetyl-CoA. 2 Acetyl-CoA <=> CoA + Acetoacetyl-CoA (R00238, EC 2.3.1.16, 2.3.1.9). Catalysed by acetyl-CoA C-acetyltransferase: MPOR_08030, MPOR_23080, MPOR_33900, MPOR_38020, MPOR_44030, MPOR_49980, MPOR_50540, MPOR_51740, MPOR_53230, MPOR_53570, fadA6 (MPOR_53700); acetyl-CoA acyltransferase: MPOR_23200, MPOR_29400, MPOR_43110, MPOR_46540, ltp1 (MPOR_47560).
* (2S)-Ethylmalonyl-CoA <=> (2R)-Ethylmalonyl-CoA (R09979, EC 5.1.99.1). Catalysed by methylmalonyl-CoA/ethylmalonyl-CoA epimerase: mce.
* Oxaloacetate + Acetyl-CoA <=> Citrate. Citrate + CoA <=> Acetyl-CoA + H2O + Oxaloacetate (R00351, EC 2.3.3.1). Catalysed by citrate synthase: gltA (MPOR_51360), citA (MPOR_51390).
* Isocitrate <=> Oxalosuccinate. Isocitrate + NADP+ <=> Oxalosuccinate + NADPH + H+ (R01899, EC 1.1.1.42). Catalysed by isocitrate dehydrogenase: MPOR_32780.
* Oxalosuccinate <=> 2-Oxoglutarate. Oxalosuccinate <=> 2-Oxoglutarate + CO2 (R00268, EC 1.1.1.42). Catalysed by isocitrate dehydrogenase: MPOR_32780.
* 2-Oxoglutarate <=> L-Glutamate. L-Glutamate + NADP+ + H2O <=> 2-Oxoglutarate + Ammonia + NADPH + H+ (R00248, EC 1.4.1.13). Catalysed by glutamate synthase (NADPH) large chain: MPOR_03070, MPOR_31390; glutamate synthase (NADPH) small chain: gltD (MPOR_03060), MPOR_31400.
* 5-Aminopentanoate <=> 5-Oxopentanoate. 5-Aminopentanoate + 2-Oxoglutarate <=> 5-Oxopentanoate + L-Glutamate (R02274, EC 2.6.1.48). Catalysed by 4-aminobutyrate aminotransferase / (S)-3-amino-2-methylpropionate transaminase / 5-aminovalerate transaminase: gabT (MPOR_28860).
* 5-Oxopentanoate <=> Glutarate. 5-Oxopentanoate + NAD+ + H2O <=> Glutarate + NADH + H+ (R02401, EC 1.2.1.20). Catalysed by succinate-semialdehyde dehydrogenase / glutarate-semialdehyde dehydrogenase: MPOR_02410, MPOR_19310, MPOR_50060, gabD2_2 (MPOR_53140).
* Glutaryl-CoA <=> Crotonoyl-CoA. Glutaryl-CoA + Electron-transferring flavoprotein <=> Crotonoyl-CoA + Reduced electron-transferring flavoprotein + CO2 (R02488, EC 1.3.8.6). Catalysed by glutaryl-CoA dehydrogenase: MPOR_27900.
* L-2-Aminoadipate 6-semialdehyde <=> L-2-Aminoadipate (R13037). Catalysed by L-aminoadipate-semialdehyde dehydrogenase: MPOR_18860.
* Glycine <=> L-Serine. 5,10-Methylenetetrahydrofolate + Glycine + H2O <=> Tetrahydrofolate + L-Serine (R00945, EC 2.1.2.1). Catalysed by glycine hydroxymethyltransferase: glyA (MPOR_47200).
* D-Glycerate <=> 2-Phospho-D-glycerate. D-Glycerate + ATP <=> 2-Phospho-D-glycerate + ADP (R08572, EC 2.7.1.165). Catalysed by glycerate 2-kinase: MPOR_38750.
* 2-Phospho-D-glycerate <=> Phosphoenolpyruvate. 2-Phospho-D-glycerate <=> Phosphoenolpyruvate + H2O (R00658, EC 4.2.1.11). Catalysed by enolase 1/2/3: eno (MPOR_49140).
* 2-(1,2-Epoxy-1,2-dihydrophenyl)acetyl-CoA <=> 2-Oxepin-2(3H)-ylideneacetyl-CoA (R09837, EC 5.3.3.18). Catalysed by 2-(1,2-epoxy-1,2-dihydrophenyl)acetyl-CoA isomerase: MPOR_23170, MPOR_39030.
* 3-Oxo-5,6-dehydrosuberyl-CoA <=> 5-Carboxy-2-pentenoyl-CoA. 3-Oxo-5,6-dehydrosuberyl-CoA + CoA <=> 5-Carboxy-2-pentenoyl-CoA + Acetyl-CoA (R09839, EC 2.3.1.223). Catalysed by 2-(1,2-epoxy-1,2-dihydrophenyl)acetyl-CoA isomerase: MPOR_23170, MPOR_39030.
* 5-Carboxy-2-pentenoyl-CoA <=> (3S)-3-Hydroxyadipyl-CoA. 5-Carboxy-2-pentenoyl-CoA + H2O <=> (3S)-3-Hydroxyadipyl-CoA (R06942, EC 4.2.1.17). Catalysed by enoyl-CoA hydratase: echA17, MPOR_30560, MPOR_42200, MPOR_47440; 3-hydroxyacyl-CoA dehydrogenase / enoyl-CoA hydratase / 3-hydroxybutyryl-CoA epimerase: MPOR_51730.
* (3S)-3-Hydroxyadipyl-CoA <=> 3-Oxoadipyl-CoA. (3S)-3-Hydroxyadipyl-CoA + NAD+ <=> 3-Oxoadipyl-CoA + NADH + H+ (R06941, EC 1.1.1.157, 1.1.1.35). Catalysed by 3-hydroxybutyryl-CoA dehydrogenase: MPOR_11510; 3-hydroxyacyl-CoA dehydrogenase / enoyl-CoA hydratase / 3-hydroxybutyryl-CoA epimerase: MPOR_51730.
* 3-Oxoadipyl-CoA <=> Succinyl-CoA. Succinyl-CoA + Acetyl-CoA <=> CoA + 3-Oxoadipyl-CoA (R00829, EC 2.3.1.16). Catalysed by acetyl-CoA acyltransferase: MPOR_23200, MPOR_29400, MPOR_43110, MPOR_46540, ltp1.
* 5,10-Methylenetetrahydromethanopterin <=> 5-Methyl-5,6,7,8-tetrahydromethanopterin. 5,10-Methylenetetrahydromethanopterin + Reduced coenzyme F420 <=> 5-Methyl-5,6,7,8-tetrahydromethanopterin + Coenzyme F420 (R04464, EC 1.5.98.2). Catalysed by 5,10-methylenetetrahydromethanopterin reductase: MPOR_08040, MPOR_27800.
* Acetate <=> Acetyl-CoA. ATP + Acetate + CoA <=> AMP + Diphosphate + Acetyl-CoA (R00235, EC 6.2.1.1). Catalysed by acetyl-CoA synthetase: MPOR_00590, MPOR_51170.
* 10-Formyltetrahydrofolate <=> 5,10-Methenyltetrahydrofolate. 5,10-Methenyltetrahydrofolate + H2O <=> 10-Formyltetrahydrofolate + H+ (R01655, EC 3.5.4.9). Catalysed by methylenetetrahydrofolate dehydrogenase (NADP+) / methenyltetrahydrofolate cyclohydrolase: folD (MPOR_17940).
* 5,10-Methenyltetrahydrofolate <=> 5,10-Methylenetetrahydrofolate. 5,10-Methylenetetrahydrofolate + NADP+ <=> 5,10-Methenyltetrahydrofolate + NADPH (R01220, EC 1.5.1.5). Catalysed by methylenetetrahydrofolate dehydrogenase (NADP+) / methenyltetrahydrofolate cyclohydrolase: folD.
* 5-Aminopentanal <=> 5-Aminopentanoate. 5-Aminopentanal + NAD+ + H2O <=> 5-Aminopentanoate + NADH + H+ (R12215, EC 1.2.1.19). Catalysed by aminobutyraldehyde dehydrogenase: MPOR_02460.
* E-Phenylitaconyl-CoA <=> (2S)-[(R)-Hydroxy(phenyl)methyl]succinyl-CoA. E-Phenylitaconyl-CoA + H2O <=> (2S)-[(R)-Hydroxy(phenyl)methyl]succinyl-CoA (R05599, EC 4.2.1.180). Catalysed by (E)-benzylidenesuccinyl-CoA hydratase: MPOR_04110.
* Maleic acid <=> Fumarate (R01087, EC 5.2.1.1). Catalysed by maleate isomerase: MPOR_19400.
* (2R)-3-Sulfolactate <=> 3-Sulfopyruvate. (2R)-3-Sulfolactate + NAD+ <=> 3-Sulfopyruvate + NADH + H+ (R07136, EC 1.1.1.37). Catalysed by malate dehydrogenase: mdh.
